Transport of unknown mechanism in Achromobacter
Subsystem of Fig3A_workspace (cristalzucsd/Achromobacter_xylosoxidans), a genome-scale metabolic model of Achromobacter. It holds 4 reactions.
The model file names no subsystems; reactions are grouped by the subsystem or pathway that their identifiers have in BiGG, VMH, KEGG or MetaCyc, so a group may be only a fragment of its pathway.

1. Acetamide transport, extracellular (R_ADtr)
   Acetamide [extracellular space] => Acetamide [cytosol]

2. Release of biotin across the basolatral membrane (R_BTNTe)
   Biotin [cytosol] <=> Biotin [extracellular space]

3. R_DH23t
   2,3-Dihydroxybenzoate [cytosol] + H+ [cytosol] => 2,3-dihydroxybenzoate [extracellular space]

4. R_IBTOLt
   Isobutanol [cytosol] => Isobutanol [extracellular space]